Organism: Homo sapiens
Category: Metabolite Pathway / Metabolic

Summary
A triglyceride (TG, triacylglycerol, TAG, or triacylglyceride) is an ester derived from glycerol and three fatty acids. Triglycerides are the main constituents of body fat in humans and other animals, as well as vegetable fat. They are also present in the blood to enable the bidirectional transference of adipose fat and blood glucose from the liver, and are a major component of human skin oils. (Wikipedia) De novo biosynthesis of triglycerides is also known as the phosphatidic acid pathway, and it is mainly associated with the liver and adipose tissue. All membrane-localized enzymes are coloured dark green in the image. First, dihydroxyacetone phosphate (or glycerone phosphate) from glycolysis is used by the cytosolic enzyme glycerol-3-phosphate dehydrogenase [NAD(+)] to synthesize sn-glycerol 3-phosphate. Second, the mitochondrial outer membrane enzyme glycerol-3-phosphate acyltransferase esterifies an acyl-group to the sn-1 position of sn-glycerol 3-phosphate to form 1-acyl-sn-glycerol 3-phosphate (lysophosphatidic acid or LPA). The next three steps are localized to the endoplasmic reticulum membrane. The enzyme 1-acyl-sn-glycerol-3-phosphate acyltransferase converts LPA into phosphatidic acid (1,2-diacyl-sn-glycerol 3-phosphate) by esterifying an acyl-group to the sn-2 position of the glycerol backbone. Next, magnesium-dependent phosphatidate phosphatase catalyzes the conversion of phosphatidic acid into diacylglycerol. Last, the enzyme diacylglycerol O-acyltransferase synthesizes triacylglycerol from diacylglycerol and a fatty acyl-CoA.

Proteins
Glycerol-3-phosphate acyltransferase 1, mitochondrial (GPAM, Q9HCL2); Glycerol-3-phosphate dehydrogenase [NAD(+)], cytoplasmic (GPD1, P21695); 1-acyl-sn-glycerol-3-phosphate acyltransferase alpha (AGPAT1, Q99943); Diacylglycerol O-acyltransferase 1 (DGAT1, O75907); Phosphatidate phosphatase LPIN1 (LPIN1, Q14693)

Metabolites
Adrenoyl-CoA; Coenzyme A; DG(22:4(7Z,10Z,13Z,16Z)/20:3(5Z,8Z,11Z)/0:0); Dihydroxyacetone phosphate; Glycerol 3-phosphate; Hydrogen Ion; LPA(22:4(7Z,10Z,13Z,16Z)/0:0); Meadoyl-CoA; NAD; NADH; PA(22:4(7Z,10Z,13Z,16Z)/20:3(5Z,8Z,11Z)); Phosphate; TG(22:4(7Z,10Z,13Z,16Z)/20:3(5Z,8Z,11Z)/18:3(9Z,12Z,15Z)); Water; alpha-Linolenoyl-CoA

Steps
1. NADH + Dihydroxyacetone phosphate + Hydrogen Ion => NAD + Glycerol 3-phosphate; catalyst: Glycerol-3-phosphate dehydrogenase [NAD(+)], cytoplasmic (GPD1)
2. Glycerol 3-phosphate + Adrenoyl-CoA => Coenzyme A + LPA(22:4(7Z,10Z,13Z,16Z)/0:0); catalyst: Glycerol-3-phosphate acyltransferase 1, mitochondrial (GPAM)
3. LPA(22:4(7Z,10Z,13Z,16Z)/0:0) + Meadoyl-CoA => Coenzyme A + PA(22:4(7Z,10Z,13Z,16Z)/20:3(5Z,8Z,11Z)); catalyst: 1-acyl-sn-glycerol-3-phosphate acyltransferase alpha (AGPAT1)
4. Water + PA(22:4(7Z,10Z,13Z,16Z)/20:3(5Z,8Z,11Z)) => DG(22:4(7Z,10Z,13Z,16Z)/20:3(5Z,8Z,11Z)/0:0) + Phosphate; catalyst: Phosphatidate phosphatase LPIN1 (LPIN1)
5. DG(22:4(7Z,10Z,13Z,16Z)/20:3(5Z,8Z,11Z)/0:0) + alpha-Linolenoyl-CoA => Coenzyme A + TG(22:4(7Z,10Z,13Z,16Z)/20:3(5Z,8Z,11Z)/18:3(9Z,12Z,15Z)); catalyst: Diacylglycerol O-acyltransferase 1 (DGAT1)

Linked pathways
Glycolysis via Dihydroxyacetone phosphate

References
PMID 18238778, PMID 21873652, PMID 16214399, PMID 8944226, PMID 24549054, PMID 7772607, PMID 14702039, PMID 17974005

Pathway: De Novo Triacylglycerol Biosynthesis TG(22:4(7Z,10Z,13Z,16Z)/20:3(5Z,8Z,11Z)/18:3(9Z,12Z,15Z)) (SMP0025317, PW026192)